One subsystem of genericHuman2 (SysBioChalmers/LiverCellMetabolismSimulation), a genome-scale metabolic model of Homo sapiens: 179 reactions and 4 genes.

1. HMR_3537
   cholesterol-ester pool → 0.0001 cholesterol-ester-10,13,16,19-docosa + 0.0001 cholesterol-ester-10,13,16-docosa + 0.0001 cholesterol-ester-10-hepta + 0.0001 cholesterol-ester-11,14,17-eico + 0.0001 cholesterol-ester-11,14-eicosa + 0.0001 cholesterol-ester-11-docose + 0.0001 cholesterol-ester-11-eico + 0.0001 cholesterol-ester-12,15,18,21-tetracosa + 0.0001 cholesterol-ester-13,16,19-doco + 0.0001 cholesterol-ester-13,16-docosa + 0.0001 cholesterol-ester-13-docose + 0.0001 cholesterol-ester-13-eicose + 0.0001 cholesterol-ester-13-octade + 0.0001 cholesterol-ester-15-tetra + 0.0041 cholesterol-ester-4,7,10,13,16,19-doco + 0.0001 cholesterol-ester-4,7,10,13,16-docosa + 0.0071 cholesterol-ester-5,8,11,14,17-eico + 0.0001 cholesterol-ester-5,8,11-eico + 0.0001 cholesterol-ester-5-tetra + 0.0001 cholesterol-ester-6,9,12,15,18,21-tetra + 0.0001 cholesterol-ester-6,9,12,15,18-tetraco + 0.0001 cholesterol-ester-6,9,12,15-octa + 0.0001 cholesterol-ester-6,9-octa + 0.0001 cholesterol-ester-7,10,13,16,19-docosa + 0.0001 cholesterol-ester-7,10,13,16-docosa + 0.0406 cholesterol-ester-7-hexa + 0.0001 cholesterol-ester-7-octade + 0.0001 cholesterol-ester-7-tetrade + 0.0001 cholesterol-ester-8,11,14,17-eico + 0.0001 cholesterol-ester-8,11-eico + 0.0001 cholesterol-ester-9,12,15,18,21-tetra + 0.0001 cholesterol-ester-9,12,15,18-tetraco + 0.0001 cholesterol-ester-9-eicose + 0.0001 cholesterol-ester-9-heptade + 0.0001 cholesterol-ester-9-octa + 0.0001 cholesterol-ester-9-tetrade + 0.0518 cholesterol-ester-arach + 0.0001 cholesterol-ester-cis-vac + 0.005 cholesterol-ester-dihomo-gamma + 0.0001 cholesterol-ester-docosa + 0.0001 cholesterol-ester-eico + 0.0001 cholesterol-ester-gamma-lin + 0.0001 cholesterol-ester-heneico + 0.0001 cholesterol-ester-hepta + 0.0001 cholesterol-ester-hexacosa + 0.0001 cholesterol-ester-hexecose + 0.0001 cholesterol-ester-laur + 0.5254 cholesterol-ester-lin + 0.0061 cholesterol-ester-linolen + 0.0081 cholesterol-ester-myrist + 0.0001 cholesterol-ester-nanode + 0.1958 cholesterol-ester-ol + 0.138 cholesterol-ester-palm + 0.0001 cholesterol-ester-palmn + 0.0001 cholesterol-ester-penta + 0.0132 cholesterol-ester-stea + 0.0001 cholesterol-ester-tetraco + 0.0001 cholesterol-ester-trico + 0.0001 cholesterol-ester-tridec  (compartment l)

2. HMR_3584, EC 3.1.1.13
   cholesterol-ester-10,13,16,19-docosa + H2O → 10,13,16,19-docosatetraenoic acid + cholesterol  (compartment l)
   Genes: LIPA or CEL Closed in the default model.

3. HMR_3596, EC 3.1.1.13
   cholesterol-ester-10,13,16-docosa + H2O → 10,13,16-docosatriynoic acid + cholesterol  (compartment l)
   Genes: LIPA or CEL Closed in the default model.

4. HMR_3549, EC 3.1.1.13
   cholesterol-ester-10-hepta + H2O → (10Z)-heptadecenoic acid + cholesterol  (compartment l)
   Genes: LIPA or CEL Closed in the default model.

5. HMR_3582, EC 3.1.1.13
   cholesterol-ester-11,14,17-eico + H2O → (11Z,14Z,17Z)-eicosatrienoic acid + cholesterol  (compartment l)
   Genes: LIPA or CEL Closed in the default model.

6. HMR_3594, EC 3.1.1.13
   cholesterol-ester-11,14-eicosa + H2O → (11Z,14Z)-eicosadienoic acid + cholesterol  (compartment l)
   Genes: LIPA or CEL Closed in the default model.

7. HMR_3568, EC 3.1.1.13
   cholesterol-ester-11-docose + H2O → cholesterol + cis-cetoleic acid  (compartment l)
   Genes: LIPA or CEL Closed in the default model.

8. HMR_3561, EC 3.1.1.13
   cholesterol-ester-11-eico + H2O → cholesterol + cis-gondoic acid  (compartment l)
   Genes: LIPA or CEL Closed in the default model.

9. HMR_3585, EC 3.1.1.13
   cholesterol-ester-12,15,18,21-tetracosa + H2O → 12,15,18,21-tetracosatetraenoic acid + cholesterol  (compartment l)
   Genes: LIPA or CEL Closed in the default model.

10. HMR_3583, EC 3.1.1.13
   cholesterol-ester-13,16,19-doco + H2O → 13,16,19-docosatrienoic acid + cholesterol  (compartment l)
   Genes: LIPA or CEL Closed in the default model.

11. HMR_3595, EC 3.1.1.13
   cholesterol-ester-13,16-docosa + H2O → (13Z,16Z)-docosadienoic acid + cholesterol  (compartment l)
   Genes: LIPA or CEL Closed in the default model.

12. HMR_3567, EC 3.1.1.13
   cholesterol-ester-13-docose + H2O → cholesterol + cis-erucic acid  (compartment l)
   Genes: LIPA or CEL Closed in the default model.

13. HMR_3560, EC 3.1.1.13
   cholesterol-ester-13-eicose + H2O → (13Z)-eicosenoic acid + cholesterol  (compartment l)
   Genes: LIPA or CEL Closed in the default model.

14. HMR_3553, EC 3.1.1.13
   cholesterol-ester-13-octade + H2O → (13Z)-octadecenoic acid + cholesterol  (compartment l)
   Genes: LIPA or CEL Closed in the default model.

15. HMR_3571, EC 3.1.1.13
   cholesterol-ester-15-tetra + H2O → cholesterol + nervonic acid  (compartment l)
   Genes: LIPA or CEL Closed in the default model.

16. HMR_3581, EC 3.1.1.13
   cholesterol-ester-4,7,10,13,16,19-doco + H2O → cholesterol + DHA  (compartment l)
   Genes: LIPA or CEL

17. HMR_3593, EC 3.1.1.13
   cholesterol-ester-4,7,10,13,16-docosa + H2O → (4Z,7Z,10Z,13Z,16Z)-DPA + cholesterol  (compartment l)
   Genes: LIPA or CEL Closed in the default model.

18. HMR_3577, EC 3.1.1.13
   cholesterol-ester-5,8,11,14,17-eico + H2O → cholesterol + EPA  (compartment l)
   Genes: LIPA or CEL

19. HMR_3564, EC 3.1.1.13
   cholesterol-ester-5,8,11-eico + H2O → cholesterol + mead acid  (compartment l)
   Genes: LIPA or CEL Closed in the default model.

20. HMR_3543, EC 3.1.1.13
   cholesterol-ester-5-tetra + H2O → cholesterol + physeteric acid  (compartment l)
   Genes: LIPA or CEL Closed in the default model.

21. HMR_3580, EC 3.1.1.13
   cholesterol-ester-6,9,12,15,18,21-tetra + H2O → (6Z,9Z,12Z,15Z,18Z,21Z)-THA + cholesterol  (compartment l)
   Genes: LIPA or CEL Closed in the default model.

22. HMR_3592, EC 3.1.1.13
   cholesterol-ester-6,9,12,15,18-tetraco + H2O → (6Z,9Z,12Z,15Z,18Z)-TPA + cholesterol  (compartment l)
   Genes: LIPA or CEL Closed in the default model.

23. HMR_3575, EC 3.1.1.13
   cholesterol-ester-6,9,12,15-octa + H2O → cholesterol + stearidonic acid  (compartment l)
   Genes: LIPA or CEL Closed in the default model.

24. HMR_3557, EC 3.1.1.13
   cholesterol-ester-6,9-octa + H2O → (6Z,9Z)-octadecadienoic acid + cholesterol  (compartment l)
   Genes: LIPA or CEL Closed in the default model.

25. HMR_3578, EC 3.1.1.13
   cholesterol-ester-7,10,13,16,19-docosa + H2O → cholesterol + DPA  (compartment l)
   Genes: LIPA or CEL Closed in the default model.

26. HMR_3590, EC 3.1.1.13
   cholesterol-ester-7,10,13,16-docosa + H2O → adrenic acid + cholesterol  (compartment l)
   Genes: LIPA or CEL Closed in the default model.

27. HMR_3546, EC 3.1.1.13
   cholesterol-ester-7-hexa + H2O → 7-palmitoleic acid + cholesterol  (compartment l)
   Genes: LIPA or CEL

28. HMR_3556, EC 3.1.1.13
   cholesterol-ester-7-octade + H2O → (7Z)-octadecenoic acid + cholesterol  (compartment l)
   Genes: LIPA or CEL Closed in the default model.

29. HMR_3542, EC 3.1.1.13
   cholesterol-ester-7-tetrade + H2O → (7Z)-tetradecenoic acid + cholesterol  (compartment l)
   Genes: LIPA or CEL Closed in the default model.

30. HMR_3576, EC 3.1.1.13
   cholesterol-ester-8,11,14,17-eico + H2O → cholesterol + omega-3-arachidonic acid  (compartment l)
   Genes: LIPA or CEL Closed in the default model.

31. HMR_3563, EC 3.1.1.13
   cholesterol-ester-8,11-eico + H2O → 8,11-eicosadienoic acid + cholesterol  (compartment l)
   Genes: LIPA or CEL Closed in the default model.

32. HMR_3579, EC 3.1.1.13
   cholesterol-ester-9,12,15,18,21-tetra + H2O → (9Z,12Z,15Z,18Z,21Z)-TPA + cholesterol  (compartment l)
   Genes: LIPA or CEL Closed in the default model.

33. HMR_3591, EC 3.1.1.13
   cholesterol-ester-9,12,15,18-tetraco + H2O → (9Z,12Z,15Z,18Z)-TTA + cholesterol  (compartment l)
   Genes: LIPA or CEL Closed in the default model.

34. HMR_3562, EC 3.1.1.13
   cholesterol-ester-9-eicose + H2O → 9-eicosenoic acid + cholesterol  (compartment l)
   Genes: LIPA or CEL Closed in the default model.

35. HMR_3550, EC 3.1.1.13
   cholesterol-ester-9-heptade + H2O → 9-heptadecylenic acid + cholesterol  (compartment l)
   Genes: LIPA or CEL Closed in the default model.

36. HMR_3555, EC 3.1.1.13
   cholesterol-ester-9-octa + H2O → cholesterol + elaidate  (compartment l)
   Genes: LIPA or CEL Closed in the default model.

37. HMR_3541, EC 3.1.1.13
   cholesterol-ester-9-tetrade + H2O → (9E)-tetradecenoic acid + cholesterol  (compartment l)
   Genes: LIPA or CEL Closed in the default model.

38. HMR_3589, EC 3.1.1.13
   cholesterol-ester-arach + H2O → arachidonate + cholesterol  (compartment l)
   Genes: LIPA or CEL

39. HMR_3554, EC 3.1.1.13
   cholesterol-ester-cis-vac + H2O → cholesterol + cis-vaccenic acid  (compartment l)
   Genes: LIPA or CEL Closed in the default model.

40. HMR_3588, EC 3.1.1.13
   cholesterol-ester-dihomo-gamma + H2O → cholesterol + dihomo-gamma-linolenate  (compartment l)
   Genes: LIPA or CEL

41. HMR_3566, EC 3.1.1.13
   cholesterol-ester-docosa + H2O → behenic acid + cholesterol  (compartment l)
   Genes: LIPA or CEL Closed in the default model.

42. HMR_3559, EC 3.1.1.13
   cholesterol-ester-eico + H2O → cholesterol + eicosanoate  (compartment l)
   Genes: LIPA or CEL Closed in the default model.

43. HMR_3587, EC 3.1.1.13
   cholesterol-ester-gamma-lin + H2O → cholesterol + gamma-linolenate  (compartment l)
   Genes: LIPA or CEL Closed in the default model.

44. HMR_3565, EC 3.1.1.13
   cholesterol-ester-heneico + H2O → cholesterol + henicosanoic acid  (compartment l)
   Genes: LIPA or CEL Closed in the default model.

45. HMR_3548, EC 3.1.1.13
   cholesterol-ester-hepta + H2O → cholesterol + margaric acid  (compartment l)
   Genes: LIPA or CEL Closed in the default model.

46. HMR_3572, EC 3.1.1.13
   cholesterol-ester-hexacosa + H2O → cerotic acid + cholesterol  (compartment l)
   Genes: LIPA or CEL Closed in the default model.

47. HMR_3573, EC 3.1.1.13
   cholesterol-ester-hexecose + H2O → cholesterol + ximenic acid  (compartment l)
   Genes: LIPA or CEL Closed in the default model.

48. HMR_3538, EC 3.1.1.13
   cholesterol-ester-laur + H2O → cholesterol + lauric acid  (compartment l)
   Genes: LIPA or CEL Closed in the default model.

49. HMR_3586, EC 3.1.1.13
   cholesterol-ester-lin + H2O → cholesterol + linoleate  (compartment l)
   Genes: LIPA or CEL

50. HMR_3574, EC 3.1.1.13
   cholesterol-ester-linolen + H2O → cholesterol + linolenate  (compartment l)
   Genes: LIPA or CEL

51. HMR_3540, EC 3.1.1.13
   cholesterol-ester-myrist + H2O → cholesterol + myristic acid  (compartment l)
   Genes: LIPA or CEL

52. HMR_3622
   cholesterol-ester pool ⇌ 0.0001 cholesterol-ester-10,13,16,19-docosa + 0.0001 cholesterol-ester-10,13,16-docosa + 0.0001 cholesterol-ester-10-hepta + 0.0001 cholesterol-ester-11,14,17-eico + 0.0001 cholesterol-ester-11,14-eicosa + 0.0001 cholesterol-ester-11-docose + 0.0001 cholesterol-ester-11-eico + 0.0001 cholesterol-ester-12,15,18,21-tetracosa + 0.0001 cholesterol-ester-13,16,19-doco + 0.0001 cholesterol-ester-13,16-docosa + 0.0001 cholesterol-ester-13-docose + 0.0001 cholesterol-ester-13-eicose + 0.0001 cholesterol-ester-13-octade + 0.0001 cholesterol-ester-15-tetra + 0.0041 cholesterol-ester-4,7,10,13,16,19-doco + 0.0001 cholesterol-ester-4,7,10,13,16-docosa + 0.0071 cholesterol-ester-5,8,11,14,17-eico + 0.0001 cholesterol-ester-5,8,11-eico + 0.0001 cholesterol-ester-5-tetra + 0.0001 cholesterol-ester-6,9,12,15,18,21-tetra + 0.0001 cholesterol-ester-6,9,12,15,18-tetraco + 0.0001 cholesterol-ester-6,9,12,15-octa + 0.0001 cholesterol-ester-6,9-octa + 0.0001 cholesterol-ester-7,10,13,16,19-docosa + 0.0001 cholesterol-ester-7,10,13,16-docosa + 0.0406 cholesterol-ester-7-hexa + 0.0001 cholesterol-ester-7-octade + 0.0001 cholesterol-ester-7-tetrade + 0.0001 cholesterol-ester-8,11,14,17-eico + 0.0001 cholesterol-ester-8,11-eico + 0.0001 cholesterol-ester-9,12,15,18,21-tetra + 0.0001 cholesterol-ester-9,12,15,18-tetraco + 0.0001 cholesterol-ester-9-eicose + 0.0001 cholesterol-ester-9-heptade + 0.0001 cholesterol-ester-9-octa + 0.0001 cholesterol-ester-9-tetrade + 0.0518 cholesterol-ester-arach + 0.0001 cholesterol-ester-cis-vac + 0.005 cholesterol-ester-dihomo-gamma + 0.0001 cholesterol-ester-docosa + 0.0001 cholesterol-ester-eico + 0.0001 cholesterol-ester-gamma-lin + 0.0001 cholesterol-ester-heneico + 0.0001 cholesterol-ester-hepta + 0.0001 cholesterol-ester-hexacosa + 0.0001 cholesterol-ester-hexecose + 0.0001 cholesterol-ester-laur + 0.5254 cholesterol-ester-lin + 0.0061 cholesterol-ester-linolen + 0.0081 cholesterol-ester-myrist + 0.0001 cholesterol-ester-nanode + 0.1958 cholesterol-ester-ol + 0.138 cholesterol-ester-palm + 0.0001 cholesterol-ester-palmn + 0.0001 cholesterol-ester-penta + 0.0132 cholesterol-ester-stea + 0.0001 cholesterol-ester-tetraco + 0.0001 cholesterol-ester-trico + 0.0001 cholesterol-ester-tridec  (endoplasmic reticulum)

53. HMR_3730, EC 3.1.1.13
   cholesterol-ester-10,13,16,19-docosa + H2O → 10,13,16,19-docosatetraenoic acid + cholesterol  (endoplasmic reticulum)
   Genes: LIPA or CEL Closed in the default model.

54. Acyl Coenzyme A:Cholesterol O-Acyltransferase, EC 2.3.1.26
   cholesterol + lauroyl-CoA → cholesterol-ester-laur + CoA  (endoplasmic reticulum)
   Genes: SOAT1 or SOAT2

55. Steryl-Ester Acylhydrolase, EC 3.1.1.13
   cholesterol-ester-laur + H2O → cholesterol + lauric acid  (endoplasmic reticulum)
   Genes: LIPA or CEL

56. Acyl Coenzyme A:Cholesterol O-Acyltransferase, EC 2.3.1.26
   cholesterol + tridecanoyl-CoA → cholesterol-ester-tridec + CoA  (endoplasmic reticulum)
   Genes: SOAT1 or SOAT2

57. Steryl-Ester Acylhydrolase, EC 3.1.1.13
   cholesterol-ester-tridec + H2O → cholesterol + tridecylic acid  (endoplasmic reticulum)
   Genes: LIPA or CEL

58. Acyl Coenzyme A:Cholesterol O-Acyltransferase, EC 2.3.1.26
   cholesterol + myristoyl-CoA → cholesterol-ester-myrist + CoA  (endoplasmic reticulum)
   Genes: SOAT1 or SOAT2

59. Steryl-Ester Acylhydrolase, EC 3.1.1.13
   cholesterol-ester-myrist + H2O → cholesterol + myristic acid  (endoplasmic reticulum)
   Genes: LIPA or CEL

60. Acyl Coenzyme A:Cholesterol O-Acyltransferase, EC 2.3.1.26
   (9E)-tetradecenoyl-CoA + cholesterol → cholesterol-ester-9-tetrade + CoA  (endoplasmic reticulum)
   Genes: SOAT1 or SOAT2

61. Steryl-Ester Acylhydrolase, EC 3.1.1.13
   cholesterol-ester-9-tetrade + H2O → (9E)-tetradecenoic acid + cholesterol  (endoplasmic reticulum)
   Genes: LIPA or CEL

62. Acyl Coenzyme A:Cholesterol O-Acyltransferase, EC 2.3.1.26
   (7Z)-tetradecenoyl-CoA + cholesterol → cholesterol-ester-7-tetrade + CoA  (endoplasmic reticulum)
   Genes: SOAT1 or SOAT2

63. Steryl-Ester Acylhydrolase, EC 3.1.1.13
   cholesterol-ester-7-tetrade + H2O → (7Z)-tetradecenoic acid + cholesterol  (endoplasmic reticulum)
   Genes: LIPA or CEL

64. Acyl Coenzyme A:Cholesterol O-Acyltransferase, EC 2.3.1.26
   5-tetradecenoyl-CoA + cholesterol → cholesterol-ester-5-tetra + CoA  (endoplasmic reticulum)
   Genes: SOAT1 or SOAT2

65. Steryl-Ester Acylhydrolase, EC 3.1.1.13
   cholesterol-ester-5-tetra + H2O → cholesterol + physeteric acid  (endoplasmic reticulum)
   Genes: LIPA or CEL

66. Acyl Coenzyme A:Cholesterol O-Acyltransferase, EC 2.3.1.26
   cholesterol + pentadecanoyl-CoA → cholesterol-ester-penta + CoA  (endoplasmic reticulum)
   Genes: SOAT1 or SOAT2

67. Steryl-Ester Acylhydrolase, EC 3.1.1.13
   cholesterol-ester-penta + H2O → cholesterol + pentadecylic acid  (endoplasmic reticulum)
   Genes: LIPA or CEL

68. HMR_3632, EC 2.3.1.26
   cholesterol + palmitoyl-CoA → cholesterol-ester-palm + CoA  (endoplasmic reticulum)
   Genes: SOAT1 or SOAT2

69. HMR_3691, EC 3.1.1.13
   cholesterol-ester-palm + H2O → cholesterol + palmitate  (endoplasmic reticulum)
   Genes: LIPA or CEL

70. Acyl Coenzyme A:Cholesterol O-Acyltransferase, EC 2.3.1.26
   7-hexadecenoyl-CoA + cholesterol → cholesterol-ester-7-hexa + CoA  (endoplasmic reticulum)
   Genes: SOAT1 or SOAT2

71. Steryl-Ester Acylhydrolase, EC 3.1.1.13
   cholesterol-ester-7-hexa + H2O → 7-palmitoleic acid + cholesterol  (endoplasmic reticulum)
   Genes: LIPA or CEL

72. HMR_3634, EC 2.3.1.26
   cholesterol + palmitoleoyl-CoA → cholesterol-ester-palmn + CoA  (endoplasmic reticulum)
   Genes: SOAT1 or SOAT2

73. HMR_3693, EC 3.1.1.13
   cholesterol-ester-palmn + H2O → cholesterol + palmitolate  (endoplasmic reticulum)
   Genes: LIPA or CEL

74. Acyl Coenzyme A:Cholesterol O-Acyltransferase, EC 2.3.1.26
   cholesterol + heptadecanoyl-CoA → cholesterol-ester-hepta + CoA  (endoplasmic reticulum)
   Genes: SOAT1 or SOAT2

75. Steryl-Ester Acylhydrolase, EC 3.1.1.13
   cholesterol-ester-hepta + H2O → cholesterol + margaric acid  (endoplasmic reticulum)
   Genes: LIPA or CEL

76. Acyl Coenzyme A:Cholesterol O-Acyltransferase, EC 2.3.1.26
   (10Z)-heptadecenoyl-CoA + cholesterol → cholesterol-ester-10-hepta + CoA  (endoplasmic reticulum)
   Genes: SOAT1 or SOAT2

77. Steryl-Ester Acylhydrolase, EC 3.1.1.13
   cholesterol-ester-10-hepta + H2O → (10Z)-heptadecenoic acid + cholesterol  (endoplasmic reticulum)
   Genes: LIPA or CEL

78. Acyl Coenzyme A:Cholesterol O-Acyltransferase, EC 2.3.1.26
   9-heptadecenoyl-CoA + cholesterol → cholesterol-ester-9-heptade + CoA  (endoplasmic reticulum)
   Genes: SOAT1 or SOAT2

79. Steryl-Ester Acylhydrolase, EC 3.1.1.13
   cholesterol-ester-9-heptade + H2O → 9-heptadecylenic acid + cholesterol  (endoplasmic reticulum)
   Genes: LIPA or CEL

80. HMR_3638, EC 2.3.1.26
   cholesterol + stearoyl-CoA → cholesterol-ester-stea + CoA  (endoplasmic reticulum)
   Genes: SOAT1 or SOAT2

81. HMR_3697, EC 3.1.1.13
   cholesterol-ester-stea + H2O → cholesterol + stearate  (endoplasmic reticulum)
   Genes: LIPA or CEL

82. Acyl Coenzyme A:Cholesterol O-Acyltransferase, EC 2.3.1.26
   (13Z)-octadecenoyl-CoA + cholesterol → cholesterol-ester-13-octade + CoA  (endoplasmic reticulum)
   Genes: SOAT1 or SOAT2

83. Steryl-Ester Acylhydrolase, EC 3.1.1.13
   cholesterol-ester-13-octade + H2O → (13Z)-octadecenoic acid + cholesterol  (endoplasmic reticulum)
   Genes: LIPA or CEL

84. Acyl Coenzyme A:Cholesterol O-Acyltransferase, EC 2.3.1.26
   cholesterol + cis-vaccenoyl-CoA → cholesterol-ester-cis-vac + CoA  (endoplasmic reticulum)
   Genes: SOAT1 or SOAT2

85. Steryl-Ester Acylhydrolase, EC 3.1.1.13
   cholesterol-ester-cis-vac + H2O → cholesterol + cis-vaccenic acid  (endoplasmic reticulum)
   Genes: LIPA or CEL

86. HMR_3641, EC 2.3.1.26
   cholesterol + oleoyl-CoA → cholesterol-ester-ol + CoA  (endoplasmic reticulum)
   Genes: SOAT1 or SOAT2

87. HMR_3700, EC 3.1.1.13
   cholesterol-ester-ol + H2O → cholesterol + oleate  (endoplasmic reticulum)
   Genes: LIPA or CEL

88. Acyl Coenzyme A:Cholesterol O-Acyltransferase, EC 2.3.1.26
   (9E)-octadecenoyl-CoA + cholesterol → cholesterol-ester-9-octa + CoA  (endoplasmic reticulum)
   Genes: SOAT1 or SOAT2

89. Steryl-Ester Acylhydrolase, EC 3.1.1.13
   cholesterol-ester-9-octa + H2O → cholesterol + elaidate  (endoplasmic reticulum)
   Genes: LIPA or CEL

90. HMR_3643, EC 2.3.1.26
   (7Z)-octadecenoyl-CoA + cholesterol → cholesterol-ester-7-octade + CoA  (endoplasmic reticulum)
   Genes: SOAT1 or SOAT2

91. HMR_3702, EC 3.1.1.13
   cholesterol-ester-7-octade + H2O → (7Z)-octadecenoic acid + cholesterol  (endoplasmic reticulum)
   Genes: LIPA or CEL Closed in the default model.

92. Acyl Coenzyme A:Cholesterol O-Acyltransferase, EC 2.3.1.26
   (6Z,9Z)-octadecadienoyl-CoA + cholesterol → cholesterol-ester-6,9-octa + CoA  (endoplasmic reticulum)
   Genes: SOAT1 or SOAT2

93. Steryl-Ester Acylhydrolase, EC 3.1.1.13
   cholesterol-ester-6,9-octa + H2O → (6Z,9Z)-octadecadienoic acid + cholesterol  (endoplasmic reticulum)
   Genes: LIPA or CEL

94. Acyl Coenzyme A:Cholesterol O-Acyltransferase, EC 2.3.1.26
   cholesterol + nonadecanoyl-CoA → cholesterol-ester-nanode + CoA  (endoplasmic reticulum)
   Genes: SOAT1 or SOAT2

95. Steryl-Ester Acylhydrolase, EC 3.1.1.13
   cholesterol-ester-nanode + H2O → cholesterol + nonadecylic acid  (endoplasmic reticulum)
   Genes: LIPA or CEL

96. Acyl Coenzyme A:Cholesterol O-Acyltransferase, EC 2.3.1.26
   cholesterol + eicosanoyl-CoA → cholesterol-ester-eico + CoA  (endoplasmic reticulum)
   Genes: SOAT1 or SOAT2

97. Steryl-Ester Acylhydrolase, EC 3.1.1.13
   cholesterol-ester-eico + H2O → cholesterol + eicosanoate  (endoplasmic reticulum)
   Genes: LIPA or CEL

98. Acyl Coenzyme A:Cholesterol O-Acyltransferase, EC 2.3.1.26
   (13Z)-eicosenoyl-CoA + cholesterol → cholesterol-ester-13-eicose + CoA  (endoplasmic reticulum)
   Genes: SOAT1 or SOAT2

99. Steryl-Ester Acylhydrolase, EC 3.1.1.13
   cholesterol-ester-13-eicose + H2O → (13Z)-eicosenoic acid + cholesterol  (endoplasmic reticulum)
   Genes: LIPA or CEL

100. Acyl Coenzyme A:Cholesterol O-Acyltransferase, EC 2.3.1.26
   (11Z)-eicosenoyl-CoA + cholesterol → cholesterol-ester-11-eico + CoA  (endoplasmic reticulum)
   Genes: SOAT1 or SOAT2

101. Steryl-Ester Acylhydrolase, EC 3.1.1.13
   cholesterol-ester-11-eico + H2O → cholesterol + cis-gondoic acid  (endoplasmic reticulum)
   Genes: LIPA or CEL

102. Acyl Coenzyme A:Cholesterol O-Acyltransferase, EC 2.3.1.26
   9-eicosenoyl-CoA + cholesterol → cholesterol-ester-9-eicose + CoA  (endoplasmic reticulum)
   Genes: SOAT1 or SOAT2

103. Steryl-Ester Acylhydrolase, EC 3.1.1.13
   cholesterol-ester-9-eicose + H2O → 9-eicosenoic acid + cholesterol  (endoplasmic reticulum)
   Genes: LIPA or CEL

104. Acyl Coenzyme A:Cholesterol O-Acyltransferase, EC 2.3.1.26
   (8Z,11Z)-eicosadienoyl-CoA + cholesterol → cholesterol-ester-8,11-eico + CoA  (endoplasmic reticulum)
   Genes: SOAT1 or SOAT2

105. Steryl-Ester Acylhydrolase, EC 3.1.1.13
   cholesterol-ester-8,11-eico + H2O → 8,11-eicosadienoic acid + cholesterol  (endoplasmic reticulum)
   Genes: LIPA or CEL

106. Acyl Coenzyme A:Cholesterol O-Acyltransferase, EC 2.3.1.26
   (5Z,8Z,11Z)-eicosatrienoyl-CoA + cholesterol → cholesterol-ester-5,8,11-eico + CoA  (endoplasmic reticulum)
   Genes: SOAT1 or SOAT2

107. Steryl-Ester Acylhydrolase, EC 3.1.1.13
   cholesterol-ester-5,8,11-eico + H2O → cholesterol + mead acid  (endoplasmic reticulum)
   Genes: LIPA or CEL

108. Acyl Coenzyme A:Cholesterol O-Acyltransferase, EC 2.3.1.26
   cholesterol + heneicosanoyl-CoA → cholesterol-ester-heneico + CoA  (endoplasmic reticulum)
   Genes: SOAT1 or SOAT2

109. Steryl-Ester Acylhydrolase, EC 3.1.1.13
   cholesterol-ester-heneico + H2O → cholesterol + henicosanoic acid  (endoplasmic reticulum)
   Genes: LIPA or CEL

110. Acyl Coenzyme A:Cholesterol O-Acyltransferase, EC 2.3.1.26
   cholesterol + docosanoyl-CoA → cholesterol-ester-docosa + CoA  (endoplasmic reticulum)
   Genes: SOAT1 or SOAT2

111. Steryl-Ester Acylhydrolase, EC 3.1.1.13
   cholesterol-ester-docosa + H2O → behenic acid + cholesterol  (endoplasmic reticulum)
   Genes: LIPA or CEL

112. Acyl Coenzyme A:Cholesterol O-Acyltransferase, EC 2.3.1.26
   (13Z)-docosenoyl-CoA + cholesterol → cholesterol-ester-13-docose + CoA  (endoplasmic reticulum)
   Genes: SOAT1 or SOAT2

113. Steryl-Ester Acylhydrolase, EC 3.1.1.13
   cholesterol-ester-13-docose + H2O → cholesterol + cis-erucic acid  (endoplasmic reticulum)
   Genes: LIPA or CEL

114. Acyl Coenzyme A:Cholesterol O-Acyltransferase, EC 2.3.1.26
   (11Z)-docosenoyl-CoA + cholesterol → cholesterol-ester-11-docose + CoA  (endoplasmic reticulum)
   Genes: SOAT1 or SOAT2

115. Steryl-Ester Acylhydrolase, EC 3.1.1.13
   cholesterol-ester-11-docose + H2O → cholesterol + cis-cetoleic acid  (endoplasmic reticulum)
   Genes: LIPA or CEL

116. Acyl Coenzyme A:Cholesterol O-Acyltransferase, EC 2.3.1.26
   cholesterol + tricosanoyl-CoA → cholesterol-ester-trico + CoA  (endoplasmic reticulum)
   Genes: SOAT1 or SOAT2

117. Steryl-Ester Acylhydrolase, EC 3.1.1.13
   cholesterol-ester-trico + H2O → cholesterol + tricosanoic acid  (endoplasmic reticulum)
   Genes: LIPA or CEL

118. Acyl Coenzyme A:Cholesterol O-Acyltransferase, EC 2.3.1.26
   cholesterol + tetracosanoyl-CoA → cholesterol-ester-tetraco + CoA  (endoplasmic reticulum)
   Genes: SOAT1 or SOAT2

119. Steryl-Ester Acylhydrolase, EC 3.1.1.13
   cholesterol-ester-tetraco + H2O → cholesterol + lignocerate  (endoplasmic reticulum)
   Genes: LIPA or CEL

120. Acyl Coenzyme A:Cholesterol O-Acyltransferase, EC 2.3.1.26
   (15Z)-tetracosenoyl-CoA + cholesterol → cholesterol-ester-15-tetra + CoA  (endoplasmic reticulum)
   Genes: SOAT1 or SOAT2

121. Steryl-Ester Acylhydrolase, EC 3.1.1.13
   cholesterol-ester-15-tetra + H2O → cholesterol + nervonic acid  (endoplasmic reticulum)
   Genes: LIPA or CEL

122. Acyl Coenzyme A:Cholesterol O-Acyltransferase, EC 2.3.1.26
   cholesterol + hexacosanoyl-CoA → cholesterol-ester-hexacosa + CoA  (endoplasmic reticulum)
   Genes: SOAT1 or SOAT2

123. Steryl-Ester Acylhydrolase, EC 3.1.1.13
   cholesterol-ester-hexacosa + H2O → cerotic acid + cholesterol  (endoplasmic reticulum)
   Genes: LIPA or CEL

124. Acyl Coenzyme A:Cholesterol O-Acyltransferase, EC 2.3.1.26
   cholesterol + hexacosenoyl-CoA → cholesterol-ester-hexecose + CoA  (endoplasmic reticulum)
   Genes: SOAT1 or SOAT2

125. Steryl-Ester Acylhydrolase, EC 3.1.1.13
   cholesterol-ester-hexecose + H2O → cholesterol + ximenic acid  (endoplasmic reticulum)
   Genes: LIPA or CEL

126. HMR_3661, EC 2.3.1.26
   cholesterol + linolenoyl-CoA → cholesterol-ester-linolen + CoA  (endoplasmic reticulum)
   Genes: SOAT1 or SOAT2

127. HMR_3720, EC 3.1.1.13
   cholesterol-ester-linolen + H2O → cholesterol + linolenate  (endoplasmic reticulum)
   Genes: LIPA or CEL

128. Acyl Coenzyme A:Cholesterol O-Acyltransferase, EC 2.3.1.26
   (6Z,9Z,12Z,15Z)-octadecatetraenoyl-CoA + cholesterol → cholesterol-ester-6,9,12,15-octa + CoA  (endoplasmic reticulum)
   Genes: SOAT1 or SOAT2

129. Steryl-Ester Acylhydrolase, EC 3.1.1.13
   cholesterol-ester-6,9,12,15-octa + H2O → cholesterol + stearidonic acid  (endoplasmic reticulum)
   Genes: LIPA or CEL

130. Acyl Coenzyme A:Cholesterol O-Acyltransferase, EC 2.3.1.26
   (8Z,11Z,14Z,17Z)-eicosatetraenoyl-CoA + cholesterol → cholesterol-ester-8,11,14,17-eico + CoA  (endoplasmic reticulum)
   Genes: SOAT1 or SOAT2

131. Steryl-Ester Acylhydrolase, EC 3.1.1.13
   cholesterol-ester-8,11,14,17-eico + H2O → cholesterol + omega-3-arachidonic acid  (endoplasmic reticulum)
   Genes: LIPA or CEL

132. Acyl Coenzyme A:Cholesterol O-Acyltransferase, EC 2.3.1.26
   (5Z,8Z,11Z,14Z,17Z)-eicosapentaenoyl-CoA + cholesterol → cholesterol-ester-5,8,11,14,17-eico + CoA  (endoplasmic reticulum)
   Genes: SOAT1 or SOAT2

133. Steryl-Ester Acylhydrolase, EC 3.1.1.13
   cholesterol-ester-5,8,11,14,17-eico + H2O → cholesterol + EPA  (endoplasmic reticulum)
   Genes: LIPA or CEL

134. Acyl Coenzyme A:Cholesterol O-Acyltransferase, EC 2.3.1.26
   (7Z,10Z,13Z,16Z,19Z)-docosapentaenoyl-CoA + cholesterol → cholesterol-ester-7,10,13,16,19-docosa + CoA  (endoplasmic reticulum)
   Genes: SOAT1 or SOAT2

135. Steryl-Ester Acylhydrolase, EC 3.1.1.13
   cholesterol-ester-7,10,13,16,19-docosa + H2O → cholesterol + DPA  (endoplasmic reticulum)
   Genes: LIPA or CEL

136. Acyl Coenzyme A:Cholesterol O-Acyltransferase, EC 2.3.1.26
   (9Z,12Z,15Z,18Z,21Z)-tetracosapentaenoyl-CoA + cholesterol → cholesterol-ester-9,12,15,18,21-tetra + CoA  (endoplasmic reticulum)
   Genes: SOAT1 or SOAT2

137. Steryl-Ester Acylhydrolase, EC 3.1.1.13
   cholesterol-ester-9,12,15,18,21-tetra + H2O → (9Z,12Z,15Z,18Z,21Z)-TPA + cholesterol  (endoplasmic reticulum)
   Genes: LIPA or CEL

138. Acyl Coenzyme A:Cholesterol O-Acyltransferase, EC 2.3.1.26
   (6Z,9Z,12Z,15Z,18Z,21Z)-tetracosahexaenoyl-CoA + cholesterol → cholesterol-ester-6,9,12,15,18,21-tetra + CoA  (endoplasmic reticulum)
   Genes: SOAT1 or SOAT2

139. Steryl-Ester Acylhydrolase, EC 3.1.1.13
   cholesterol-ester-6,9,12,15,18,21-tetra + H2O → (6Z,9Z,12Z,15Z,18Z,21Z)-THA + cholesterol  (endoplasmic reticulum)
   Genes: LIPA or CEL

140. Acyl Coenzyme A:Cholesterol O-Acyltransferase, EC 2.3.1.26
   (4Z,7Z,10Z,13Z,16Z,19Z)-docosahexaenoyl-CoA + cholesterol → cholesterol-ester-4,7,10,13,16,19-doco + CoA  (endoplasmic reticulum)
   Genes: SOAT1 or SOAT2

141. Steryl-Ester Acylhydrolase, EC 3.1.1.13
   cholesterol-ester-4,7,10,13,16,19-doco + H2O → cholesterol + DHA  (endoplasmic reticulum)
   Genes: LIPA or CEL

142. Acyl Coenzyme A:Cholesterol O-Acyltransferase, EC 2.3.1.26
   (11Z,14Z,17Z)-eicosatrienoyl-CoA + cholesterol → cholesterol-ester-11,14,17-eico + CoA  (endoplasmic reticulum)
   Genes: SOAT1 or SOAT2

143. Steryl-Ester Acylhydrolase, EC 3.1.1.13
   cholesterol-ester-11,14,17-eico + H2O → (11Z,14Z,17Z)-eicosatrienoic acid + cholesterol  (endoplasmic reticulum)
   Genes: LIPA or CEL

144. Acyl Coenzyme A:Cholesterol O-Acyltransferase, EC 2.3.1.26
   13,16,19-docosatrienoyl-CoA + cholesterol → cholesterol-ester-13,16,19-doco + CoA  (endoplasmic reticulum)
   Genes: SOAT1 or SOAT2

145. Steryl-Ester Acylhydrolase, EC 3.1.1.13
   cholesterol-ester-13,16,19-doco + H2O → 13,16,19-docosatrienoic acid + cholesterol  (endoplasmic reticulum)
   Genes: LIPA or CEL

146. HMR_3671, EC 2.3.1.26
   10,13,16,19-docosatetraenoyl-CoA + cholesterol → cholesterol-ester-10,13,16,19-docosa + CoA  (endoplasmic reticulum)
   Genes: SOAT1 or SOAT2

147. HMR_3672, EC 2.3.1.26
   12,15,18,21-tetracosatetraenoyl-CoA + cholesterol → cholesterol-ester-12,15,18,21-tetracosa + CoA  (endoplasmic reticulum)
   Genes: SOAT1 or SOAT2

148. HMR_3731, EC 3.1.1.13
   cholesterol-ester-12,15,18,21-tetracosa + H2O → 12,15,18,21-tetracosatetraenoic acid + cholesterol  (endoplasmic reticulum)
   Genes: LIPA or CEL Closed in the default model.

149. HMR_3673, EC 2.3.1.26
   cholesterol + linoleoyl-CoA → cholesterol-ester-lin + CoA  (endoplasmic reticulum)
   Genes: SOAT1 or SOAT2

150. HMR_3732, EC 3.1.1.13
   cholesterol-ester-lin + H2O → cholesterol + linoleate  (endoplasmic reticulum)
   Genes: LIPA or CEL

151. HMR_3674, EC 2.3.1.26
   cholesterol + gamma-linolenoyl-CoA → cholesterol-ester-gamma-lin + CoA  (endoplasmic reticulum)
   Genes: SOAT1 or SOAT2

152. HMR_3733, EC 3.1.1.13
   cholesterol-ester-gamma-lin + H2O → cholesterol + gamma-linolenate  (endoplasmic reticulum)
   Genes: LIPA or CEL

153. Acyl Coenzyme A:Cholesterol O-Acyltransferase, EC 2.3.1.26
   cholesterol + dihomo-gamma-linolenoyl-CoA → cholesterol-ester-dihomo-gamma + CoA  (endoplasmic reticulum)
   Genes: SOAT1 or SOAT2

154. Steryl-Ester Acylhydrolase, EC 3.1.1.13
   cholesterol-ester-dihomo-gamma + H2O → cholesterol + dihomo-gamma-linolenate  (endoplasmic reticulum)
   Genes: LIPA or CEL

155. HMR_3676, EC 2.3.1.26
   arachidonyl-CoA + cholesterol → cholesterol-ester-arach + CoA  (endoplasmic reticulum)
   Genes: SOAT1 or SOAT2

156. HMR_3735, EC 3.1.1.13
   cholesterol-ester-arach + H2O → arachidonate + cholesterol  (endoplasmic reticulum)
   Genes: LIPA or CEL

157. Acyl Coenzyme A:Cholesterol O-Acyltransferase, EC 2.3.1.26
   (7Z,10Z,13Z,16Z)-docosatetraenoyl-CoA + cholesterol → cholesterol-ester-7,10,13,16-docosa + CoA  (endoplasmic reticulum)
   Genes: SOAT1 or SOAT2

158. Steryl-Ester Acylhydrolase, EC 3.1.1.13
   cholesterol-ester-7,10,13,16-docosa + H2O → adrenic acid + cholesterol  (endoplasmic reticulum)
   Genes: LIPA or CEL

159. Acyl Coenzyme A:Cholesterol O-Acyltransferase, EC 2.3.1.26
   (9Z,12Z,15Z,18Z)-tetracosatetraenoyl-CoA + cholesterol → cholesterol-ester-9,12,15,18-tetraco + CoA  (endoplasmic reticulum)
   Genes: SOAT1 or SOAT2

160. Steryl-Ester Acylhydrolase, EC 3.1.1.13
   cholesterol-ester-9,12,15,18-tetraco + H2O → (9Z,12Z,15Z,18Z)-TTA + cholesterol  (endoplasmic reticulum)
   Genes: LIPA or CEL

161. Acyl Coenzyme A:Cholesterol O-Acyltransferase, EC 2.3.1.26
   (6Z,9Z,12Z,15Z,18Z)-tetracosapentaenoyl-CoA + cholesterol → cholesterol-ester-6,9,12,15,18-tetraco + CoA  (endoplasmic reticulum)
   Genes: SOAT1 or SOAT2

162. Steryl-Ester Acylhydrolase, EC 3.1.1.13
   cholesterol-ester-6,9,12,15,18-tetraco + H2O → (6Z,9Z,12Z,15Z,18Z)-TPA + cholesterol  (endoplasmic reticulum)
   Genes: LIPA or CEL

163. Acyl Coenzyme A:Cholesterol O-Acyltransferase, EC 2.3.1.26
   (4Z,7Z,10Z,13Z,16Z)-docosapentaenoyl-CoA + cholesterol → cholesterol-ester-4,7,10,13,16-docosa + CoA  (endoplasmic reticulum)
   Genes: SOAT1 or SOAT2

164. Steryl-Ester Acylhydrolase, EC 3.1.1.13
   cholesterol-ester-4,7,10,13,16-docosa + H2O → (4Z,7Z,10Z,13Z,16Z)-DPA + cholesterol  (endoplasmic reticulum)
   Genes: LIPA or CEL

165. Acyl Coenzyme A:Cholesterol O-Acyltransferase, EC 2.3.1.26
   (11Z,14Z)-eicosadienoyl-CoA + cholesterol → cholesterol-ester-11,14-eicosa + CoA  (endoplasmic reticulum)
   Genes: SOAT1 or SOAT2

166. Steryl-Ester Acylhydrolase, EC 3.1.1.13
   cholesterol-ester-11,14-eicosa + H2O → (11Z,14Z)-eicosadienoic acid + cholesterol  (endoplasmic reticulum)
   Genes: LIPA or CEL

167. Acyl Coenzyme A:Cholesterol O-Acyltransferase, EC 2.3.1.26
   (13Z,16Z)-docosadienoyl-CoA + cholesterol → cholesterol-ester-13,16-docosa + CoA  (endoplasmic reticulum)
   Genes: SOAT1 or SOAT2

168. Steryl-Ester Acylhydrolase, EC 3.1.1.13
   cholesterol-ester-13,16-docosa + H2O → (13Z,16Z)-docosadienoic acid + cholesterol  (endoplasmic reticulum)
   Genes: LIPA or CEL

169. HMR_3683, EC 2.3.1.26
   10,13,16-docosatrienoyl-CoA + cholesterol → cholesterol-ester-10,13,16-docosa + CoA  (endoplasmic reticulum)
   Genes: SOAT1 or SOAT2

170. HMR_3742, EC 3.1.1.13
   cholesterol-ester-10,13,16-docosa + H2O → 10,13,16-docosatriynoic acid + cholesterol  (endoplasmic reticulum)
   Genes: LIPA or CEL Closed in the default model.

171. HMR_3539, EC 3.1.1.13
   cholesterol-ester-tridec + H2O → cholesterol + tridecylic acid  (compartment l)
   Genes: LIPA or CEL Closed in the default model.

172. HMR_3544, EC 3.1.1.13
   cholesterol-ester-penta + H2O → cholesterol + pentadecylic acid  (compartment l)
   Genes: LIPA or CEL Closed in the default model.

173. HMR_3545, EC 3.1.1.13
   cholesterol-ester-palm + H2O → cholesterol + palmitate  (compartment l)
   Genes: LIPA or CEL

174. HMR_3547, EC 3.1.1.13
   cholesterol-ester-palmn + H2O → cholesterol + palmitolate  (compartment l)
   Genes: LIPA or CEL Closed in the default model.

175. HMR_3551, EC 3.1.1.13
   cholesterol-ester-stea + H2O → cholesterol + stearate  (compartment l)
   Genes: LIPA or CEL

176. HMR_3552, EC 3.1.1.13
   cholesterol-ester-ol + H2O → cholesterol + oleate  (compartment l)
   Genes: LIPA or CEL

177. HMR_3558, EC 3.1.1.13
   cholesterol-ester-nanode + H2O → cholesterol + nonadecylic acid  (compartment l)
   Genes: LIPA or CEL Closed in the default model.

178. HMR_3569, EC 3.1.1.13
   cholesterol-ester-trico + H2O → cholesterol + tricosanoic acid  (compartment l)
   Genes: LIPA or CEL Closed in the default model.

179. HMR_3570, EC 3.1.1.13
   cholesterol-ester-tetraco + H2O → cholesterol + lignocerate  (compartment l)
   Genes: LIPA or CEL Closed in the default model.

Subsystem: Formation and hydrolysis of cholesterol esters